Pyruvate metabolism in Homo sapiens
Subsystem of Empty model structure (CompBtBs/DenoisingFBA), a genome-scale metabolic model of Homo sapiens. It holds 3 reactions and 3 genes.
The model file names no subsystems; reactions are grouped by the subsystem or pathway that their identifiers have in BiGG, VMH, KEGG or MetaCyc, so a group may be only a fragment of its pathway.

1. ME2 (ME1m), EC 1.1.1.38, 1.1.1.39
   malatem + NADm => CO2m + NADHm + pyruvatem  (mitochondrium)
   Genes: ME2

2. PC (PCm), EC 6.4.1.1
   ATPm + HCO3m + pyruvatem => ADPm + Hm + OAAm + Pim  (mitochondrium)
   Genes: PC

3. ME3 (ME2m), EC 1.1.1.40
   malatem + NADPm => CO2m + NADPHm + pyruvatem  (mitochondrium)
   Genes: ME3

Genes: PC, ME2, ME3